The Consensus Genome-Scale Metabolic Model of Yeast (hongzhonglu/digital_cell_course): Transport [c, g]
Organism: Saccharomyces cerevisiae S288C
13 reactions and 1 gene.

- GDP-alpha-D-mannose [cytoplasm] + GMP [Golgi] → GDP-alpha-D-mannose [Golgi] + GMP [cytoplasm]. GDP-mannose antiport, encoded by VRG4. PMID 9395539.
- GDP-alpha-D-mannose [cytoplasm] ⇌ GDP-alpha-D-mannose [Golgi]. GDP-alpha-D-mannose transport, encoded by VRG4.
- GDP [Golgi] ⇌ GDP [cytoplasm]. GDP transport, no gene assigned.
- H+ [cytoplasm] ⇌ H+ [Golgi]. H+ diffusion, no gene assigned.
- H2O [cytoplasm] ⇌ H2O [Golgi]. water diffusion, no gene assigned.
- ceramide backbone [Golgi] → ceramide backbone [cytoplasm]. ceramide transport, no gene assigned. pseudo-reaction part of the SLIMEr formalism (PR #112); units in mg/gDWh
- inositol phosphomannosylinositol phosphoceramide backbone [Golgi] → inositol phosphomannosylinositol phosphoceramide backbone [cytoplasm]. inositol phosphomannosylinositol phosphoceramide transport, no gene assigned. pseudo-reaction part of the SLIMEr formalism (PR #112); units in mg/gDWh
- inositol-P-ceramide backbone [Golgi] → inositol-P-ceramide backbone [cytoplasm]. inositol-P-ceramide transport, no gene assigned. pseudo-reaction part of the SLIMEr formalism (PR #112); units in mg/gDWh
- mannosylinositol phosphorylceramide backbone [Golgi] → mannosylinositol phosphorylceramide backbone [cytoplasm]. mannosylinositol phosphorylceramide transport, no gene assigned. pseudo-reaction part of the SLIMEr formalism (PR #112); units in mg/gDWh
- phosphate [cytoplasm] ⇌ phosphate [Golgi]. phosphate transport, no gene assigned. added after Gapfilling (PR #185); rhea:32823; unknown transporter
- UDP [cytoplasm] ⇌ UDP [Golgi]. UDP transport, no gene assigned. added after Gapfilling (PR #185); unknown transporter
- UMP [cytoplasm] ⇌ UMP [Golgi]. UMP transport, no gene assigned. added after Gapfilling (PR #185); rhea:27926; unknown transporter
- UDP-N-acetyl-alpha-D-glucosamine [cytoplasm] ⇌ UDP-N-acetyl-alpha-D-glucosamine [Golgi]. UDP-N-acetyl-alpha-D-glucosamine transport, no gene assigned. added after Gapfilling (PR #185); seed:rxn09342; unknown transporter